AGORA2 Escherichia coli KTE24: genome-scale metabolic model of Escherichia coli KTE24 (version 2.01)
AGORA2 reconstructs the metabolism of human-associated microbes: drafts from KBase/ModelSEED refined with the DEMETER pipeline (Heinken et al. 2023, PMID 36658342).

The model has 3614 reactions, 3147 metabolites and 1445 genes. Metabolites by compartment: cytosol 2029, extracellular space 559, periplasm 559.

Subsystems (reactions, genes):
- Transport, periplasmatic: 1155, 0
- Exchange/demand reaction: 579, 113
- Glycerophospholipid metabolism: 205, 72
- Drug metabolism: 184, 4
- Fatty acid synthesis: 133, 14
- Nucleotide interconversion: 86, 75
- Arginine and proline metabolism: 44, 70
- Xenobiotics metabolism: 43, 46
- Reactions with no subsystem: 41, 19
- Cell wall biosynthesis: 39, 38
- Glycolysis/gluconeogenesis: 38, 68
- Pyruvate metabolism: 33, 69
- Valine, leucine, and isoleucine metabolism: 32, 38
- Pentose phosphate pathway: 32, 52
- Fructose and mannose metabolism: 32, 62
- Pentose and glucuronate interconversions: 30, 54
- Methionine and cysteine metabolism: 30, 44
- Lipopolysaccharide biosynthesis: 30, 34
- Folate metabolism: 29, 32
- Ubiquinone and other terpenoid-quinone biosynthesis: 28, 17
- Phenylalanine metabolism: 28, 39
- Starch and sucrose metabolism: 27, 32
- Citric acid cycle: 26, 43
- Glycine, serine, alanine, and threonine metabolism: 24, 43
- Flavonoid, isoflavonoid, and polyphenol metabolism: 24, 23
- Pyrimidine synthesis: 23, 22
- Lysine metabolism: 21, 26
- Fatty acid oxidation: 21, 22
- Vitamin B12 metabolism: 21, 16
- NAD metabolism: 20, 29
- Terpenoid backbone biosynthesis: 20, 16
- Glyoxylate and dicarboxylate metabolism: 19, 39
- Biotin metabolism: 19, 13
- Aminosugar metabolism: 19, 38
- Tryptophan metabolism: 18, 29
- Peptide metabolism: 18, 8
- Propanoate metabolism: 17, 32
- Purine catabolism: 17, 25
- Pyrimidine catabolism: 16, 19
- Vitamin B2 metabolism: 16, 21
- Histidine metabolism: 16, 17
- Miscellaneous: 15, 27
- Thiamine metabolism: 15, 22
- Vitamin B6 metabolism: 14, 21
- Sulfur metabolism: 14, 22
- Galactose metabolism: 14, 22
- CoA synthesis: 13, 11
- Glutamate metabolism: 13, 25
- Purine synthesis: 13, 14
- Alanine and aspartate metabolism: 13, 21
- Glutathione metabolism: 12, 21
- Sphingolipid metabolism: 11, 6
- Tyrosine metabolism: 9, 20
- Butanoate metabolism: 9, 10
- Urea cycle: 9, 19
- Heme synthesis: 9, 11
- Inositol phosphate metabolism: 9, 8
- Beta-alanine metabolism: 8, 16
- Ascorbate and aldarate metabolism: 7, 12
- Nucleotide sugar metabolism: 7, 24
- N-glycan degradation: 7, 6
- Nitrogen metabolism: 7, 6
- Bile acid metabolism: 6, 2
- Plant polysaccharide degradation: 6, 5
- Others: 6, 8
- Methane metabolism: 5, 6
- Cholesterol metabolism: 5, 4
- O-glycan degradation: 5, 2
- Naphthalene degradation: 5, 5
- Unassigned: 5, 8
- Aminobenzoate degradation: 4, 7
- Nucleotide salvage pathway: 4, 6
- Phenylpropanoid biosynthesis: 4, 2
- Squalene and cholesterol synthesis: 4, 7
- Primary amine metabolism: 4, 5
- Geraniol degradation: 4, 9
- Vitamin A metabolism: 4, 10
- Zeatin biosynthesis: 3, 3
- Fluorobenzoate degradation: 3, 1
- Benzoate degradation: 3, 2
- Tetrahydrobiopterin metabolism: 3, 2
- Fatty acid biosynthesis: 3, 2
- Taurine and hypotaurine metabolism: 3, 9
- Selenoamino acid metabolism: 3, 5
- ROS detoxification: 3, 9
- Polycyclic aromatic hydrocarbon degradation: 2, 1
- Chlorocyclohexane and chlorobenzene degradation: 2, 1
- Toluene degradation: 2, 3
- Atrazine degradation: 2, 2
- Oxidative phosphorylation: 2, 3
- Steroid metabolism: 2, 4
- Biosynthesis of siderophore group nonribosomal peptides: 2, 4
- Diterpenoid biosynthesis: 2, 1
- tRNA Charging: 2, 3
- Bile acid synthesis: 2, 9
- Histone phosphorylation: 2, 5
- Limonene and pinene degradation: 2, 3
- CoA catabolism: 2, 3
- Isoquinoline alkaloid biosynthesis: 2, 2
- Carbon fixation pathways in prokaryotes: 1, 4
- Glycine, serine and threonine metabolism: 1, 1
- Transport, extracellular: 1, 0
- C5-branched dibasic acid metabolism: 1, 2
- Nicotine degradation: 1, 1
- Arachidonic acid metabolism: 1, 2
- D-Arginine and D-ornithine metabolism: 1, 2
- Cyanoamino acid metabolism: 1, 3
- Lipoate metabolism: 1, 2
- Carbon fixation in photosynthetic organisms: 1, 1